Miscellaneous in Mus musculus (part 2 of 4)
Subsystem of Mus musculus (SchroederLabWSU/ecMMU1868-TPS), a genome-scale metabolic model of Mus musculus. It holds 409 reactions and 121 genes.

110. Phenylacetaldehyde:NAD+ oxidoreductase Phenylalanine metabolism / Styrene degradation EC:1.2.1.5 EC:1.2.1.39
   Water [mitochondrion] + Nicotinamide Adenine Dinucleotide [mitochondrion] + Phenylacetaldehyde [mitochondrion] + 3.24983 prot_Q3UIA4 [cytoplasm] => 2 Proton [mitochondrion] + Nicotinamide Adenine Dinucleotide - Reduced [mitochondrion] + Phenylacetate [mitochondrion]
   Genes: Aldh1a3
   Rhea 21392, 21393; KEGG R02536; MetaNetX MNXR95743

111. Aldehyde:NADP+ oxidoreductase Phenylalanine metabolism EC:1.2.1.5, EC 1.2.1.19
   Water [mitochondrion] + Nicotinamide Adenine Dinucleotide Phosphate [mitochondrion] + Phenylacetaldehyde [mitochondrion] + 0.394003 prot_Q3TX25 [cytoplasm] => 2 Proton [mitochondrion] + Nicotinamide Adenine Dinucleotide Phosphate - Reduced [mitochondrion] + Phenylacetate [mitochondrion]
   Genes: Aldh3b1
   KEGG R02537; MetaNetX MNXR95742

112. Aldehyde:NADP+ oxidoreductase Phenylalanine metabolism EC:1.2.1.5, EC 1.2.1.19
   Water [mitochondrion] + Nicotinamide Adenine Dinucleotide Phosphate [mitochondrion] + Phenylacetaldehyde [mitochondrion] + 0.306871 prot_B7ZN13 [cytoplasm] => 2 Proton [mitochondrion] + Nicotinamide Adenine Dinucleotide Phosphate - Reduced [mitochondrion] + Phenylacetate [mitochondrion]
   Genes: Aldh3a1
   KEGG R02537; MetaNetX MNXR95742

113. Aldehyde:NADP+ oxidoreductase Phenylalanine metabolism EC:1.2.1.5, EC 1.2.1.19
   Water [mitochondrion] + Nicotinamide Adenine Dinucleotide Phosphate [mitochondrion] + Phenylacetaldehyde [mitochondrion] + 0.21988 prot_A0A087WS45 [cytoplasm] => 2 Proton [mitochondrion] + Nicotinamide Adenine Dinucleotide Phosphate - Reduced [mitochondrion] + Phenylacetate [mitochondrion]
   Genes: Aldh3b3
   KEGG R02537; MetaNetX MNXR95742

114. Aldehyde:NADP+ oxidoreductase Phenylalanine metabolism EC:1.2.1.5, EC 1.2.1.19
   Water [mitochondrion] + Nicotinamide Adenine Dinucleotide Phosphate [mitochondrion] + Phenylacetaldehyde [mitochondrion] + 0.29435 prot_E9Q3E1 [cytoplasm] => 2 Proton [mitochondrion] + Nicotinamide Adenine Dinucleotide Phosphate - Reduced [mitochondrion] + Phenylacetate [mitochondrion]
   Genes: Aldh3b2
   KEGG R02537; MetaNetX MNXR95742

115. Aldehyde:NADP+ oxidoreductase Phenylalanine metabolism EC:1.2.1.5, EC 1.2.1.19
   Water [mitochondrion] + Nicotinamide Adenine Dinucleotide Phosphate [mitochondrion] + Phenylacetaldehyde [mitochondrion] + 3.24983 prot_Q3UIA4 [cytoplasm] => 2 Proton [mitochondrion] + Nicotinamide Adenine Dinucleotide Phosphate - Reduced [mitochondrion] + Phenylacetate [mitochondrion]
   Genes: Aldh1a3
   KEGG R02537; MetaNetX MNXR95742

116. (5-Glutamyl)-peptide:amino-acid 5-glutamyltransferase Cyanoamino acid metabolism EC:2.3.2.2
   L-3-Cyanoalanine [extracellular] + L-Glutamate [extracellular] + Proton [extracellular] + 0.00155933 prot_A0A087WNR3 [cytoplasm] => Gamma-Glutamyl-Beta-Cyanoalanine [extracellular] + Water [extracellular]
   Genes: Ggt5
   KEGG R03970; MetaNetX MNXR105361

117. (5-Glutamyl)-peptide:amino-acid 5-glutamyltransferase Cyanoamino acid metabolism EC:2.3.2.2
   L-3-Cyanoalanine [extracellular] + L-Glutamate [extracellular] + Proton [extracellular] + 0.0893423 prot_D3YVX1 [cytoplasm] => Gamma-Glutamyl-Beta-Cyanoalanine [extracellular] + Water [extracellular]
   Genes: Ggt1
   KEGG R03970; MetaNetX MNXR105361

118. (5-Glutamyl)-peptide:amino-acid 5-glutamyltransferase Cyanoamino acid metabolism EC:2.3.2.2
   L-3-Cyanoalanine [extracellular] + L-Glutamate [extracellular] + Proton [extracellular] + 1.41456 prot_A2AQN2 [cytoplasm] => Gamma-Glutamyl-Beta-Cyanoalanine [extracellular] + Water [extracellular]
   Genes: Ggt7
   KEGG R03970; MetaNetX MNXR105361

119. (5-Glutamyl)-peptide:amino-acid 5-glutamyltransferase Cyanoamino acid metabolism EC:2.3.2.2
   L-3-Cyanoalanine [extracellular] + L-Glutamate [extracellular] + Proton [extracellular] + 0.270517 prot_A7DTG9 [cytoplasm] => Gamma-Glutamyl-Beta-Cyanoalanine [extracellular] + Water [extracellular]
   Genes: Ggt6
   KEGG R03970; MetaNetX MNXR105361

120. (5-Glutamyl)-peptide:amino-acid 5-glutamyltransferase Cyanoamino acid metabolism EC:2.3.2.2
   L-3-Cyanoalanine [extracellular] + L-Glutamate [extracellular] + Proton [extracellular] + 0.00155933 prot_A0A087WNR3 [cytoplasm] => Gamma-Glutamyl-Beta-Cyanoalanine [extracellular] + Water [extracellular]
   Genes: Ggt5
   KEGG R03970; MetaNetX MNXR105361

121. (5-Glutamyl)-peptide:amino-acid 5-glutamyltransferase Cyanoamino acid metabolism EC:2.3.2.2
   L-3-Cyanoalanine [extracellular] + L-Glutamate [extracellular] + Proton [extracellular] + 0.0893423 prot_D3YVX1 [cytoplasm] => Gamma-Glutamyl-Beta-Cyanoalanine [extracellular] + Water [extracellular]
   Genes: Ggt1
   KEGG R03970; MetaNetX MNXR105361

122. (5-Glutamyl)-peptide:amino-acid 5-glutamyltransferase Cyanoamino acid metabolism EC:2.3.2.2
   L-3-Cyanoalanine [extracellular] + L-Glutamate [extracellular] + Proton [extracellular] + 1.41456 prot_A2AQN2 [cytoplasm] => Gamma-Glutamyl-Beta-Cyanoalanine [extracellular] + Water [extracellular]
   Genes: Ggt7
   KEGG R03970; MetaNetX MNXR105361

123. (5-Glutamyl)-peptide:amino-acid 5-glutamyltransferase Cyanoamino acid metabolism EC:2.3.2.2
   L-3-Cyanoalanine [extracellular] + L-Glutamate [extracellular] + Proton [extracellular] + 0.0649357 prot_A7DTG9 [cytoplasm] + 0.0893423 prot_D3YVX1 [cytoplasm] => Gamma-Glutamyl-Beta-Cyanoalanine [extracellular] + Water [extracellular]
   Genes: Ggt6 and Ggt1
   KEGG R03970; MetaNetX MNXR105361

124. (5-Glutamyl)-Peptide:Amino-Acid 5-Glutamyltransferase Cyanoamino Acid Metabolism
   L-3-Cyanoalanine [extracellular] + L-Glutamate [extracellular] + 2 Proton [extracellular] + 0.00155933 prot_A0A087WNR3 [cytoplasm] => Gamma-Glutamyl-3-Aminopropiononitrile [extracellular] + Carbon Dioxide [extracellular] + Water [extracellular]
   Genes: Ggt5

125. (5-Glutamyl)-Peptide:Amino-Acid 5-Glutamyltransferase Cyanoamino Acid Metabolism
   L-3-Cyanoalanine [extracellular] + L-Glutamate [extracellular] + 2 Proton [extracellular] + 0.0893423 prot_D3YVX1 [cytoplasm] => Gamma-Glutamyl-3-Aminopropiononitrile [extracellular] + Carbon Dioxide [extracellular] + Water [extracellular]
   Genes: Ggt1

126. (5-Glutamyl)-Peptide:Amino-Acid 5-Glutamyltransferase Cyanoamino Acid Metabolism
   L-3-Cyanoalanine [extracellular] + L-Glutamate [extracellular] + 2 Proton [extracellular] + 1.41456 prot_A2AQN2 [cytoplasm] => Gamma-Glutamyl-3-Aminopropiononitrile [extracellular] + Carbon Dioxide [extracellular] + Water [extracellular]
   Genes: Ggt7

127. (5-Glutamyl)-Peptide:Amino-Acid 5-Glutamyltransferase Cyanoamino Acid Metabolism
   L-3-Cyanoalanine [extracellular] + L-Glutamate [extracellular] + 2 Proton [extracellular] + 0.270517 prot_A7DTG9 [cytoplasm] => Gamma-Glutamyl-3-Aminopropiononitrile [extracellular] + Carbon Dioxide [extracellular] + Water [extracellular]
   Genes: Ggt6

128. (5-Glutamyl)-Peptide:Amino-Acid 5-Glutamyltransferase Cyanoamino Acid Metabolism
   L-3-Cyanoalanine [extracellular] + L-Glutamate [extracellular] + 2 Proton [extracellular] + 0.00155933 prot_A0A087WNR3 [cytoplasm] => Gamma-Glutamyl-3-Aminopropiononitrile [extracellular] + Carbon Dioxide [extracellular] + Water [extracellular]
   Genes: Ggt5

129. (5-Glutamyl)-Peptide:Amino-Acid 5-Glutamyltransferase Cyanoamino Acid Metabolism
   L-3-Cyanoalanine [extracellular] + L-Glutamate [extracellular] + 2 Proton [extracellular] + 0.0893423 prot_D3YVX1 [cytoplasm] => Gamma-Glutamyl-3-Aminopropiononitrile [extracellular] + Carbon Dioxide [extracellular] + Water [extracellular]
   Genes: Ggt1

130. (5-Glutamyl)-Peptide:Amino-Acid 5-Glutamyltransferase Cyanoamino Acid Metabolism
   L-3-Cyanoalanine [extracellular] + L-Glutamate [extracellular] + 2 Proton [extracellular] + 1.41456 prot_A2AQN2 [cytoplasm] => Gamma-Glutamyl-3-Aminopropiononitrile [extracellular] + Carbon Dioxide [extracellular] + Water [extracellular]
   Genes: Ggt7

131. (5-Glutamyl)-Peptide:Amino-Acid 5-Glutamyltransferase Cyanoamino Acid Metabolism
   L-3-Cyanoalanine [extracellular] + L-Glutamate [extracellular] + 2 Proton [extracellular] + 0.0649357 prot_A7DTG9 [cytoplasm] + 0.0893423 prot_D3YVX1 [cytoplasm] => Gamma-Glutamyl-3-Aminopropiononitrile [extracellular] + Carbon Dioxide [extracellular] + Water [extracellular]
   Genes: Ggt6 and Ggt1

132. (S)-3-Methyl-2-oxopentanoate:[dihydrolipoyllysine-residue (2-methylpropanoyl)transferase] lipoyllysine 2-oxidoreductase (decarboxylating, acceptor-2-methylpropanoylating) EC:1.2.4.4
   3-Methyl-2-Oxopentanoate [mitochondrion] + Proton [mitochondrion] + Lipoamide [mitochondrion] + 0.3263 prot_A0A0U1RPK5 [cytoplasm] + 0.442553 prot_D3Z7E7 [cytoplasm] + 1.26714 prot_Q6P3A8 [cytoplasm] => S-(2-Methylbutanoyl)-Dihydrolipoamide [mitochondrion] + Carbon Dioxide [mitochondrion]
   Genes: Bckdha and Bckdhb and Tmem91
   MetaNetX MNXR94911

133. (S)-2-methylbutanoyl-CoA:enzyme N6-(dihydrolipoyl)lysine S-(2-methylbutanoyl)transferase Valine, leucine and isoleucine degradation EC:2.3.1.168
   S-(2-Methylbutanoyl)-Dihydrolipoamide [mitochondrion] + Coenzyme A [mitochondrion] + 4.31559 prot_Q7TND9 [cytoplasm] => 2-Methylbutanoyl Coenzyme A [mitochondrion] + Dihydrolipoamide [mitochondrion]
   Genes: Dbt
   MetaNetX MNXR97450

134. (S)-3-Hydroxyhexadecanoyl Coenzyme A Hydro-Lyase
   Water [mitochondrion] + Trans-Hexadec-2-Enoyl Coenzyme A [mitochondrion] + 0.00154275 prot_Q8BH95 [cytoplasm] + 0.00405221 prot_Q8BMS1 [cytoplasm] + 0.00157104 prot_Q9R0Z4 [cytoplasm] => 3S-Hydroxyhexadecanoyl Coenzyme A [mitochondrion]
   Genes: Hadha and Ehhadh and Echs1

135. 3-Ketolactose galactohydrolase Galactose metabolism EC:3.2.1.23
   3-Ketolactose [extracellular] + Water [extracellular] + 2031.14 prot_Q3TAW7 [cytoplasm] => 3-Keto-Beta-D-Galactose [extracellular] + D-Glucose [extracellular]
   Genes: Glb1
   MetaNetX MNXR105374

136. 3-Hydroxy-2-Methylpropanoyl Coenzyme A Hydrolase
   3-Hydroxyisobutyryl Coenzyme A [mitochondrion] + Water [mitochondrion] + 0.0361257 prot_E0CX19 [cytoplasm] => 3-Hydroxy-2-Methylpropanoate [mitochondrion] + Coenzyme A [mitochondrion] + Proton [mitochondrion]
   Genes: Hibch

137. Spontaneous reaction
   Thiosulfate + Water + 0.910841 prot_standard => Hydrosulfide + 2 Proton + Sulfate  (cytoplasm)
   MetaNetX MNXR105387

138. Methylsterol Monooxygenase
   14-Demethyllanosterol [endoplasmic_reticulum] + Proton [endoplasmic_reticulum] + Nicotinamide Adenine Dinucleotide Phosphate - Reduced [endoplasmic_reticulum] + 2 Oxygen [endoplasmic_reticulum] + 0.910841 prot_standard [cytoplasm] => 4Alpha-Methylzymosterol-4-Carboxylate [endoplasmic_reticulum] + 2 Water [endoplasmic_reticulum] + Nicotinamide Adenine Dinucleotide Phosphate [endoplasmic_reticulum]

139. Amylo-1,6-glucosidase, 4-alpha-glucanotransferase EC:3.2.1.33
   D-Glucose + Glycogen, Structure 3 (Glycogenin-7[1,4-Glc]) + 2.51864 prot_E0CX86 => Glycogenin-G7G1 + Water  (cytoplasm)
   Genes: Agl
   MetaNetX MNXR105468

140. Amylo-1,6-glucosidase, 4-alpha-glucanotransferase EC:2.4.1.25
   Glycogenin-G7G1 + 0.405595 prot_E0CX86 => Phosphorylase-Limit Dextrin (Glycogenin-1,6{4[1,4-Glc], 4[1,4-Glc]})  (cytoplasm)
   Genes: Agl
   MetaNetX MNXR105467

141. Acyl-CoA Oxidase
   Butanoyl Coenzyme A [mitochondrion] + 0.157809 prot_A0A0J9YVH1 [cytoplasm] + Ubiquinone-10 [mitochondrion] => Crotonoyl Coenzyme A [mitochondrion] + Ubiquinol-10 [mitochondrion]
   Genes: Acox3

142. Acyl-CoA Oxidase
   Butanoyl Coenzyme A [mitochondrion] + 5.60607 prot_A2A848 [cytoplasm] + Ubiquinone-10 [mitochondrion] => Crotonoyl Coenzyme A [mitochondrion] + Ubiquinol-10 [mitochondrion]
   Genes: Acox1

143. Alcohol dehydrogenase (methanol), EC 1.1.1.244
   Methanol + Nicotinamide Adenine Dinucleotide + 0.149607 prot_E0CXV3 => Formaldehyde + Proton + Nicotinamide Adenine Dinucleotide - Reduced  (cytoplasm)
   Genes: Adh1
   Rhea 19401, 19402; KEGG R00605; MetaNetX MNXR95708

144. Alcohol dehydrogenase (methanol) (reversible), EC 1.1.1.244
   Formaldehyde + Proton + Nicotinamide Adenine Dinucleotide - Reduced + 1.05683 prot_E0CXV3 => Methanol + Nicotinamide Adenine Dinucleotide  (cytoplasm)
   Genes: Adh1
   Rhea 19401, 19402; KEGG R00605; MetaNetX MNXR95708

145. Alcohol dehydrogenase (methanol), EC 1.1.1.244
   Methanol + Nicotinamide Adenine Dinucleotide + 51.0983 prot_Q3UMM7 => Formaldehyde + Proton + Nicotinamide Adenine Dinucleotide - Reduced  (cytoplasm)
   Genes: Adh7
   Rhea 19401, 19402; KEGG R00605; MetaNetX MNXR95708

146. Alcohol dehydrogenase (methanol) (reversible), EC 1.1.1.244
   Formaldehyde + Proton + Nicotinamide Adenine Dinucleotide - Reduced + 8.66276 prot_Q3UMM7 => Methanol + Nicotinamide Adenine Dinucleotide  (cytoplasm)
   Genes: Adh7
   Rhea 19401, 19402; KEGG R00605; MetaNetX MNXR95708

147. Alcohol dehydrogenase (methanol), EC 1.1.1.244
   Methanol + Nicotinamide Adenine Dinucleotide + 2.01884 prot_A0A1D5RMB0 => Formaldehyde + Proton + Nicotinamide Adenine Dinucleotide - Reduced  (cytoplasm)
   Genes: Adh6b
   Rhea 19401, 19402; KEGG R00605; MetaNetX MNXR95708

148. Alcohol dehydrogenase (methanol) (reversible), EC 1.1.1.244
   Formaldehyde + Proton + Nicotinamide Adenine Dinucleotide - Reduced + 4.78526 prot_A0A1D5RMB0 => Methanol + Nicotinamide Adenine Dinucleotide  (cytoplasm)
   Genes: Adh6b
   Rhea 19401, 19402; KEGG R00605; MetaNetX MNXR95708

149. Alcohol dehydrogenase (methanol), EC 1.1.1.244
   Methanol + Nicotinamide Adenine Dinucleotide + 5.4916 prot_A0A0G2JDX2 => Formaldehyde + Proton + Nicotinamide Adenine Dinucleotide - Reduced  (cytoplasm)
   Genes: Adh5
   Rhea 19401, 19402; KEGG R00605; MetaNetX MNXR95708

150. Alcohol dehydrogenase (methanol) (reversible), EC 1.1.1.244
   Formaldehyde + Proton + Nicotinamide Adenine Dinucleotide - Reduced + 1.25021 prot_A0A0G2JDX2 => Methanol + Nicotinamide Adenine Dinucleotide  (cytoplasm)
   Genes: Adh5
   Rhea 19401, 19402; KEGG R00605; MetaNetX MNXR95708

151. Alcohol dehydrogenase (methanol), EC 1.1.1.244
   Methanol + Nicotinamide Adenine Dinucleotide + 0.216731 prot_Q496S1 => Formaldehyde + Proton + Nicotinamide Adenine Dinucleotide - Reduced  (cytoplasm)
   Genes: Adh4
   Rhea 19401, 19402; KEGG R00605; MetaNetX MNXR95708

152. Alcohol dehydrogenase (methanol) (reversible), EC 1.1.1.244
   Formaldehyde + Proton + Nicotinamide Adenine Dinucleotide - Reduced + 1.24429 prot_Q496S1 => Methanol + Nicotinamide Adenine Dinucleotide  (cytoplasm)
   Genes: Adh4
   Rhea 19401, 19402; KEGG R00605; MetaNetX MNXR95708

153. Alcohol dehydrogenase (methanol), EC 1.1.1.244
   Methanol + Nicotinamide Adenine Dinucleotide + 29.922 prot_A0A087WS19 => Formaldehyde + Proton + Nicotinamide Adenine Dinucleotide - Reduced  (cytoplasm)
   Genes: Adhfe1
   Rhea 19401, 19402; KEGG R00605; MetaNetX MNXR95708

154. Alcohol dehydrogenase (methanol) (reversible), EC 1.1.1.244
   Formaldehyde + Proton + Nicotinamide Adenine Dinucleotide - Reduced + 29.922 prot_A0A087WS19 => Methanol + Nicotinamide Adenine Dinucleotide  (cytoplasm)
   Genes: Adhfe1
   Rhea 19401, 19402; KEGG R00605; MetaNetX MNXR95708

155. Alcohol dehydrogenase (methanol), EC 1.1.1.244
   Methanol + Nicotinamide Adenine Dinucleotide + 30.2633 prot_A0A494BB38 => Formaldehyde + Proton + Nicotinamide Adenine Dinucleotide - Reduced  (cytoplasm)
   Genes: Ptgr3
   Rhea 19401, 19402; KEGG R00605; MetaNetX MNXR95708

156. Alcohol dehydrogenase (methanol) (reversible), EC 1.1.1.244
   Formaldehyde + Proton + Nicotinamide Adenine Dinucleotide - Reduced + 30.2633 prot_A0A494BB38 => Methanol + Nicotinamide Adenine Dinucleotide  (cytoplasm)
   Genes: Ptgr3
   Rhea 19401, 19402; KEGG R00605; MetaNetX MNXR95708

157. Peroxidase (multiple substrates), EC 1.11.1.21, 1.11.1.6, 1.11.1.7
   Hydrogen Peroxide + Methanol + 47.2507 prot_Q3V1J3 => Formaldehyde + 2 Water  (cytoplasm)
   Genes: Epx
   Rhea 30691, 30692; KEGG R00602; MetaNetX MNXR103159

158. Fldact
   Formaldehyde + 0.910841 prot_standard + 5,6,7,8-Tetrahydrofolate => Water + 5,10-Methylenetetrahydrofolate  (cytoplasm)

159. S-(hydroxymethyl)glutathione synthase Methane metabolism EC:4.4.1.22
   Formaldehyde + Reduced Glutathione + 0.910841 prot_standard => Hydroxymethylglutathione  (cytoplasm)
   MetaNetX MNXR105462

160. S-(hydroxymethyl)glutathione synthase Methane metabolism EC:4.4.1.22 (reversible)
   Hydroxymethylglutathione + 0.910841 prot_standard => Formaldehyde + Reduced Glutathione  (cytoplasm)
   MetaNetX MNXR105462

161. S-(hydroxymethyl)glutathione dehydrogenase Methane metabolism EC:1.1.1.284
   Hydroxymethylglutathione + Nicotinamide Adenine Dinucleotide + 0.328447 prot_A0A0G2JDX2 => S-Formylglutathionate + Proton + Nicotinamide Adenine Dinucleotide - Reduced  (cytoplasm)
   Genes: Adh5
   MetaNetX MNXR105463

162. S-(hydroxymethyl)glutathione dehydrogenase Methane metabolism EC:1.1.1.284 (reversible)
   S-Formylglutathionate + Proton + Nicotinamide Adenine Dinucleotide - Reduced + 0.200079 prot_A0A0G2JDX2 => Hydroxymethylglutathione + Nicotinamide Adenine Dinucleotide  (cytoplasm)
   Genes: Adh5
   MetaNetX MNXR105463

163. Peroxidase (multiple substrates), EC 1.11.1.21, 1.11.1.6, 1.11.1.7
   Hydrogen Peroxide + Methanol + 15.2439 prot_A0A0A6YXQ7 => Formaldehyde + 2 Water  (cytoplasm)
   Genes: Prdx6
   Rhea 30691, 30692; KEGG R00602; MetaNetX MNXR103159

164. Band membrane protein-methyltransferase
   S-Adenosyl-L-Methionine + Band Membrane Protein (Universal, Erythrocyte --> 2.1,3,4.1) + 0.910841 prot_standard => S-Adenosyl-L-Homocysteine + Band Membrane Protein (Methylated, Universal, Erythrocyte -> 2.1,3,4.1) + Proton  (cytoplasm)
   MetaNetX MNXR96213

165. Band membrane protein-methyltransferase (reversible)
   S-Adenosyl-L-Homocysteine + Band Membrane Protein (Methylated, Universal, Erythrocyte -> 2.1,3,4.1) + Proton + 0.910841 prot_standard => S-Adenosyl-L-Methionine + Band Membrane Protein (Universal, Erythrocyte --> 2.1,3,4.1)  (cytoplasm)
   MetaNetX MNXR96213

166. Catechol O-Methyltransferase
   S-Adenosyl-L-Methionine + N-Benzoylglycinate + 0.910841 prot_standard => O-Methylhippurate + S-Adenosyl-L-Homocysteine + Proton  (cytoplasm)
   MetaNetX MNXR103614

167. Cyanide sulfurtransferase, mitochondrial, EC 2.8.1.1
   Hydrogen Cyanide [mitochondrion] + 6.24655 prot_Q545S0 [cytoplasm] + Thiosulfate [mitochondrion] => Proton [mitochondrion] + Sulfite [mitochondrion] + Thiocyanate [mitochondrion]
   Genes: Tst
   Rhea 16881, 16882; KEGG R01931; MetaNetX MNXR138187

168. Cyanide sulfurtransferase, mitochondrial (reversible), EC 2.8.1.1
   Proton [mitochondrion] + 3.7996 prot_Q545S0 [cytoplasm] + Sulfite [mitochondrion] + Thiocyanate [mitochondrion] => Hydrogen Cyanide [mitochondrion] + Thiosulfate [mitochondrion]
   Genes: Tst
   Rhea 16881, 16882; KEGG R01931; MetaNetX MNXR138187

169. D-Glyceraldehyde dehydrogenase, EC 1.2.1.3
   D-Glyceraldehyde + Water + Nicotinamide Adenine Dinucleotide + 3.85825 prot_B1ATI0 => D-Glycerate + 2 Proton + Nicotinamide Adenine Dinucleotide - Reduced  (cytoplasm)
   Genes: Aldh3a2
   Rhea 30783, 30784; KEGG R01752; MetaNetX MNXR100310

170. D-Glyceraldehyde dehydrogenase (reversible), EC 1.2.1.3
   D-Glycerate + 2 Proton + Nicotinamide Adenine Dinucleotide - Reduced + 9.03326 prot_B1ATI0 => D-Glyceraldehyde + Water + Nicotinamide Adenine Dinucleotide  (cytoplasm)
   Genes: Aldh3a2
   Rhea 30783, 30784; KEGG R01752; MetaNetX MNXR100310

171. D-Glyceraldehyde dehydrogenase, EC 1.2.1.3
   D-Glyceraldehyde + Water + Nicotinamide Adenine Dinucleotide + 0.192043 prot_A0A0G2JF60 => D-Glycerate + 2 Proton + Nicotinamide Adenine Dinucleotide - Reduced  (cytoplasm)
   Genes: Aldh2
   Rhea 30783, 30784; KEGG R01752; MetaNetX MNXR100310

172. D-Glyceraldehyde dehydrogenase (reversible), EC 1.2.1.3
   D-Glycerate + 2 Proton + Nicotinamide Adenine Dinucleotide - Reduced + 0.161618 prot_A0A0G2JF60 => D-Glyceraldehyde + Water + Nicotinamide Adenine Dinucleotide  (cytoplasm)
   Genes: Aldh2
   Rhea 30783, 30784; KEGG R01752; MetaNetX MNXR100310

173. D-Glyceraldehyde dehydrogenase, EC 1.2.1.3
   D-Glyceraldehyde + Water + Nicotinamide Adenine Dinucleotide + 0.236844 prot_Q9CZS1 => D-Glycerate + 2 Proton + Nicotinamide Adenine Dinucleotide - Reduced  (cytoplasm)
   Genes: Aldh1b1
   Rhea 30783, 30784; KEGG R01752; MetaNetX MNXR100310

174. D-Glyceraldehyde dehydrogenase (reversible), EC 1.2.1.3
   D-Glycerate + 2 Proton + Nicotinamide Adenine Dinucleotide - Reduced + 0.236844 prot_Q9CZS1 => D-Glyceraldehyde + Water + Nicotinamide Adenine Dinucleotide  (cytoplasm)
   Genes: Aldh1b1
   Rhea 30783, 30784; KEGG R01752; MetaNetX MNXR100310

175. D-Glyceraldehyde dehydrogenase, EC 1.2.1.3
   D-Glyceraldehyde + Water + Nicotinamide Adenine Dinucleotide + 0.2203 prot_A7VL18 => D-Glycerate + 2 Proton + Nicotinamide Adenine Dinucleotide - Reduced  (cytoplasm)
   Genes: Aldh9a1
   Rhea 30783, 30784; KEGG R01752; MetaNetX MNXR100310

176. D-Glyceraldehyde dehydrogenase (reversible), EC 1.2.1.3
   D-Glycerate + 2 Proton + Nicotinamide Adenine Dinucleotide - Reduced + 0.2203 prot_A7VL18 => D-Glyceraldehyde + Water + Nicotinamide Adenine Dinucleotide  (cytoplasm)
   Genes: Aldh9a1
   Rhea 30783, 30784; KEGG R01752; MetaNetX MNXR100310

177. D-Glyceraldehyde dehydrogenase, EC 1.2.1.3
   D-Glyceraldehyde + Water + Nicotinamide Adenine Dinucleotide + 0.0135648 prot_E9Q1G1 => D-Glycerate + 2 Proton + Nicotinamide Adenine Dinucleotide - Reduced  (cytoplasm)
   Genes: Aldh7a1
   Rhea 30783, 30784; KEGG R01752; MetaNetX MNXR100310

178. D-Glyceraldehyde dehydrogenase (reversible), EC 1.2.1.3
   D-Glycerate + 2 Proton + Nicotinamide Adenine Dinucleotide - Reduced + 0.0135648 prot_E9Q1G1 => D-Glyceraldehyde + Water + Nicotinamide Adenine Dinucleotide  (cytoplasm)
   Genes: Aldh7a1
   Rhea 30783, 30784; KEGG R01752; MetaNetX MNXR100310

179. Glycerate kinase, EC 2.7.1.31
   Adenosine Triphosphate + D-Glycerate + 0.0439167 prot_A0A0R4J1H2 => 3-Phospho-D-Glycerate + Adenosine Diphosphate + Proton  (cytoplasm)
   Genes: Glyctk
   Rhea 23516, 23517; KEGG R01514; MetaNetX MNXR100328

180. Gulonate dehydrogenase, EC 1.1.1.19, 1.1.1.2
   D-Glucuronate + Proton + Nicotinamide Adenine Dinucleotide Phosphate - Reduced + 0.876796 prot_Q3UJW9 => L-Gulonate + Nicotinamide Adenine Dinucleotide Phosphate  (cytoplasm)
   Genes: Akr1a1
   Rhea 14909, 14910; KEGG R01481; MetaNetX MNXR100472

181. Gulonate dehydrogenase (reversible), EC 1.1.1.19, 1.1.1.2
   L-Gulonate + Nicotinamide Adenine Dinucleotide Phosphate + 0.379509 prot_Q3UJW9 => D-Glucuronate + Proton + Nicotinamide Adenine Dinucleotide Phosphate - Reduced  (cytoplasm)
   Genes: Akr1a1
   Rhea 14909, 14910; KEGG R01481; MetaNetX MNXR100472

182. Beta-Glucuronidase (reversible)
   Gama-Carboxyethyl-Hydroxychroman + D-Glucuronate + Proton + 2.48738 prot_Q3UYK1 => Gama-Cehc-Glucuronide + Water  (cytoplasm)
   Genes: Kl

183. Beta-Glucuronidase
   Gama-Cehc-Glucuronide + Water + 1.38908 prot_Q3UYK1 => Gama-Carboxyethyl-Hydroxychroman + D-Glucuronate + Proton  (cytoplasm)
   Genes: Kl

184. Glucuronosyltransferase
   Gama-Carboxyethyl-Hydroxychroman + 0.0116487 prot_Q63886 + Uridine-5'-Diphosphate-Glucuronate => Gama-Cehc-Glucuronide + Uridine Diphosphate  (cytoplasm)
   Genes: Ugt1a1

185. UTP:Sedoheptulose 7-phosphate 1-phosphotransferase EC:2.7.1.11 (reversible)
   Sedoheptulose 1,7-Bisphosphate + Proton + 0.126459 prot_P12382 + Uridine Diphosphate => Sedoheptulose 7-Phosphate + Uridine-5'-TrIphosphate  (cytoplasm)
   Genes: Pfkl
   MetaNetX MNXR105339

186. ATP:Sedoheptulose 7-phosphate 1-phosphotransferase EC:2.7.1.11
   Adenosine Triphosphate + 0.126459 prot_P12382 + Sedoheptulose 7-Phosphate => Sedoheptulose 1,7-Bisphosphate + Adenosine Diphosphate + Proton  (cytoplasm)
   Genes: Pfkl
   MetaNetX MNXR105338

187. Sedoheptulose 1,7-bisphosphate D-glyceraldehyde-3-phosphate-lyase Carbon fixation EC:4.1.2.13
   Sedoheptulose 1,7-Bisphosphate + 3647.69 prot_P05063 => Dihydroxyacetone Phosphate + D-Erythrose 4-Phosphate  (cytoplasm)
   Genes: Aldoc
   MetaNetX MNXR105337

188. Sedoheptulose 1,7-bisphosphate D-glyceraldehyde-3-phosphate-lyase Carbon fixation EC:4.1.2.13 (reversible)
   Dihydroxyacetone Phosphate + D-Erythrose 4-Phosphate + 5471.53 prot_P05063 => Sedoheptulose 1,7-Bisphosphate  (cytoplasm)
   Genes: Aldoc
   MetaNetX MNXR105337

189. Sedoheptulose 1,7-bisphosphate D-glyceraldehyde-3-phosphate-lyase Carbon fixation EC:4.1.2.13
   Sedoheptulose 1,7-Bisphosphate + 3659.35 prot_Q3TJ66 => Dihydroxyacetone Phosphate + D-Erythrose 4-Phosphate  (cytoplasm)
   Genes: Aldob
   MetaNetX MNXR105337

190. Sedoheptulose 1,7-bisphosphate D-glyceraldehyde-3-phosphate-lyase Carbon fixation EC:4.1.2.13 (reversible)
   Dihydroxyacetone Phosphate + D-Erythrose 4-Phosphate + 5489.03 prot_Q3TJ66 => Sedoheptulose 1,7-Bisphosphate  (cytoplasm)
   Genes: Aldob
   MetaNetX MNXR105337

191. Sedoheptulose 1,7-bisphosphate D-glyceraldehyde-3-phosphate-lyase Carbon fixation EC:4.1.2.13
   Sedoheptulose 1,7-Bisphosphate + 4177.78 prot_A6ZI44 => Dihydroxyacetone Phosphate + D-Erythrose 4-Phosphate  (cytoplasm)
   Genes: Aldoa
   MetaNetX MNXR105337

192. Sedoheptulose 1,7-bisphosphate D-glyceraldehyde-3-phosphate-lyase Carbon fixation EC:4.1.2.13 (reversible)
   Dihydroxyacetone Phosphate + D-Erythrose 4-Phosphate + 6266.67 prot_A6ZI44 => Sedoheptulose 1,7-Bisphosphate  (cytoplasm)
   Genes: Aldoa
   MetaNetX MNXR105337

193. ATP:Sedoheptulose 7-phosphate 1-phosphotransferase EC:2.7.1.11 (reversible)
   Sedoheptulose 1,7-Bisphosphate + Adenosine Diphosphate + Proton + 0.126459 prot_P12382 => Adenosine Triphosphate + Sedoheptulose 7-Phosphate  (cytoplasm)
   Genes: Pfkl
   MetaNetX MNXR105338

194. UTP:Sedoheptulose 7-phosphate 1-phosphotransferase EC:2.7.1.11
   0.126459 prot_P12382 + Sedoheptulose 7-Phosphate + Uridine-5'-TrIphosphate => Sedoheptulose 1,7-Bisphosphate + Proton + Uridine Diphosphate  (cytoplasm)
   Genes: Pfkl
   MetaNetX MNXR105339

195. Beta-Glucuronidase (reversible)
   3'-Carboxy-Alpha-Chromanol + D-Glucuronate + Proton + 0.233357 prot_Q3UYK1 => Alpha-Cehc-Glucuronide + Water  (cytoplasm)
   Genes: Kl

196. Beta-Glucuronidase
   Alpha-Cehc-Glucuronide + Water + 6.47285 prot_Q3UYK1 => 3'-Carboxy-Alpha-Chromanol + D-Glucuronate + Proton  (cytoplasm)
   Genes: Kl

197. Glucuronosyltransferase
   3'-Carboxy-Alpha-Chromanol + 0.0116487 prot_Q63886 + Uridine-5'-Diphosphate-Glucuronate => Alpha-Cehc-Glucuronide + Uridine Diphosphate  (cytoplasm)
   Genes: Ugt1a1

198. GTP:5-Hydroxy-L-Lysine O-Phosphotransferase
   Guanosine-5'-Triphosphate + Erythro-5-Hydroxy-L-Lysine + 80.0397 prot_Q5U5V2 => 5-Phosphonooxy-L-Lysine + Guanosine-5'-Diphosphate  (cytoplasm)
   Genes: Hykk

199. GTP:5-Hydroxy-L-Lysine O-Phosphotransferase (reversible)
   5-Phosphonooxy-L-Lysine + Guanosine-5'-Diphosphate + 10.5732 prot_Q5U5V2 => Guanosine-5'-Triphosphate + Erythro-5-Hydroxy-L-Lysine  (cytoplasm)
   Genes: Hykk

200. 5-Phosphonooxy-L-Lysine Phospho-Lyase
   5-Phosphonooxy-L-Lysine + Water + 131.729 prot_F8WHK6 => L-Allysine + Ammonium + Orthophosphate  (cytoplasm)
   Genes: Phykpl

201. RE0936
   Beta-Casomorphin [extracellular] + Water [extracellular] + 0.525017 prot_C7ECU2 [cytoplasm] => Beta-Casomorphin (1-6) [extracellular] + L-Isoleucine [extracellular]
   Genes: Ace2
   MetaNetX MNXR103492

202. RE0936 (reversible)
   Beta-Casomorphin (1-6) [extracellular] + L-Isoleucine [extracellular] + 1.042 prot_C7ECU2 [cytoplasm] => Beta-Casomorphin [extracellular] + Water [extracellular]
   Genes: Ace2
   MetaNetX MNXR103492

203. RE0937 (reversible)
   Neocasomorphin (1-5) [extracellular] + L-Isoleucine [extracellular] + 1.11233 prot_C7ECU2 [cytoplasm] => Neocasomorphin [extracellular] + Water [extracellular]
   Genes: Ace2
   MetaNetX MNXR103493

204. RE0937
   Neocasomorphin [extracellular] + Water [extracellular] + 1.39792 prot_C7ECU2 [cytoplasm] => Neocasomorphin (1-5) [extracellular] + L-Isoleucine [extracellular]
   Genes: Ace2
   MetaNetX MNXR103493

205. RE0938
   Apelin-13 [extracellular] + Water [extracellular] + 1.12136 prot_C7ECU2 [cytoplasm] => Apelin (1-12) [extracellular] + L-Phenylalanine [extracellular]
   Genes: Ace2
   MetaNetX MNXR103494

206. RE0938 (reversible)
   Apelin (1-12) [extracellular] + L-Phenylalanine [extracellular] + 1.03807 prot_C7ECU2 [cytoplasm] => Apelin-13 [extracellular] + Water [extracellular]
   Genes: Ace2
   MetaNetX MNXR103494

207. Chymase (reversible)
   Kinetensin 1-7 [extracellular] + L-Leucine [extracellular] + L-Phenylalanine [extracellular] + 1.73524 prot_A4QPC5 [cytoplasm] => Kinetensin [extracellular] + 2 Water [extracellular]
   Genes: Cma1
   MetaNetX MNXR103643

208. Chymase
   Kinetensin [extracellular] + 2 Water [extracellular] + 2.38052 prot_A4QPC5 [cytoplasm] => Kinetensin 1-7 [extracellular] + L-Leucine [extracellular] + L-Phenylalanine [extracellular]
   Genes: Cma1
   MetaNetX MNXR103643

209. Carboxypeptidase A (reversible)
   Kinetensin 1-8 [extracellular] + L-Leucine [extracellular] + 0.0131625 prot_Q7TPZ8 [cytoplasm] => Kinetensin [extracellular] + Water [extracellular]
   Genes: Cpa1
   MetaNetX MNXR103644

210. Carboxypeptidase A
   Kinetensin [extracellular] + Water [extracellular] + 0.0131625 prot_Q7TPZ8 [cytoplasm] => Kinetensin 1-8 [extracellular] + L-Leucine [extracellular]
   Genes: Cpa1
   MetaNetX MNXR103644

211. Carboxypeptidase A (reversible)
   Kinetensin 1-8 [extracellular] + L-Leucine [extracellular] + 0.134896 prot_Q504N0 [cytoplasm] => Kinetensin [extracellular] + Water [extracellular]
   Genes: Cpa2
   MetaNetX MNXR103644

212. Carboxypeptidase A
   Kinetensin [extracellular] + Water [extracellular] + 0.134896 prot_Q504N0 [cytoplasm] => Kinetensin 1-8 [extracellular] + L-Leucine [extracellular]
   Genes: Cpa2
   MetaNetX MNXR103644

213. Carboxypeptidase A (reversible)
   Kinetensin 1-8 [extracellular] + L-Leucine [extracellular] + 0.0494764 prot_D6RI56 [cytoplasm] => Kinetensin [extracellular] + Water [extracellular]
   Genes: Cpa6
   MetaNetX MNXR103644

214. Carboxypeptidase A
   Kinetensin [extracellular] + Water [extracellular] + 0.0448153 prot_D6RI56 [cytoplasm] => Kinetensin 1-8 [extracellular] + L-Leucine [extracellular]
   Genes: Cpa6
   MetaNetX MNXR103644

215. Carboxypeptidase A (reversible)
   Kinetensin 1-8 [extracellular] + L-Leucine [extracellular] + 0.0136531 prot_B2RQW9 [cytoplasm] => Kinetensin [extracellular] + Water [extracellular]
   Genes: Cpa5
   MetaNetX MNXR103644

216. Carboxypeptidase A
   Kinetensin [extracellular] + Water [extracellular] + 0.0136531 prot_B2RQW9 [cytoplasm] => Kinetensin 1-8 [extracellular] + L-Leucine [extracellular]
   Genes: Cpa5
   MetaNetX MNXR103644

217. Carboxypeptidase A (reversible)
   Neuromedin N (1-4) [extracellular] + L-Leucine [extracellular] + 0.0131625 prot_Q7TPZ8 [cytoplasm] => Neuromedin N [extracellular] + Water [extracellular]
   Genes: Cpa1
   MetaNetX MNXR103646